One subsystem of AGORA2 Blautia luti DSM 14534, a genome-scale metabolic model of Blautia luti DSM 14534, version 2.01: 13 reactions.

1. Chorismate pyruvate lyase, EC 4.1.3.40
   chorismate => 4-hydroxybenzoate + Pyruvate  (cytosol)
   MetaNetX MNXR1161

2. Hydroxybenzoate octaprenyltransferase, EC 2.5.1.39
   4-hydroxybenzoate + all-trans-Octaprenyl diphosphate => 3-Octaprenyl-4-hydroxybenzoate + Diphosphate  (cytosol)
   MetaNetX MNXR55621

3. Octaprenyl-hydroxybenzoate decarboxylase, EC 4.1.1.-
   3-Octaprenyl-4-hydroxybenzoate + H+ => 2-Octaprenylphenol + CO2  (cytosol)
   MetaNetX MNXR3978

4. 2-Octaprenylphenol hydroxylase (anaerobic)
   2-Octaprenylphenol + 2 ATP + 3 H2O + NAD+ => 2-Octaprenyl-6-hydroxyphenol + 2 ADP + 3 H+ + NADH + 2 phosphate  (cytosol)
   MetaNetX MNXR3981

5. 2-octaprenyl-6-hydroxyphenol methylase, EC 2.1.1.222, 2.1.1.64
   2-Octaprenyl-6-hydroxyphenol + S-Adenosyl-L-methionine => 2-Octaprenyl-6-methoxyphenol + S-Adenosyl-L-homocysteine + H+  (cytosol)
   MetaNetX MNXR3953

6. 2-octaprenyl-6-methoxyphenol hydroxylase (anaerobic), EC 1.14.13.-
   2-Octaprenyl-6-methoxyphenol + 2 ATP + 3 H2O + NAD+ => 2-Octaprenyl-6-methoxy-1,4-benzoquinol + 2 ADP + 3 H+ + NADH + 2 phosphate  (cytosol)

7. 2-Octaprenyl-6-methoxy-benzoquinol methylase, EC 2.1.1.201
   2-Octaprenyl-6-methoxy-1,4-benzoquinol + S-Adenosyl-L-methionine => 2-Octaprenyl-3-methyl-6-methoxy- 1,4-benzoquinol + S-Adenosyl-L-homocysteine + H+  (cytosol)
   MetaNetX MNXR69584

8. 2-Octaprenyl-3-methyl-6-methoxy-1,4-benzoquinol hydroxylase (anaerobic), EC 1.14.13.-
   2-Octaprenyl-3-methyl-6-methoxy- 1,4-benzoquinol + 2 ATP + 3 H2O + NAD+ => 2-Octaprenyl-3-methyl-5-hydroxy-6-methoxy-1,4-benzoquinol + 2 ADP + 3 H+ + NADH + 2 phosphate  (cytosol)
   MetaNetX MNXR69587

9. 3-Dimethylubiquinonol 3-methyltransferase, EC 2.1.1.64
   2-Octaprenyl-3-methyl-5-hydroxy-6-methoxy-1,4-benzoquinol + S-Adenosyl-L-methionine => S-Adenosyl-L-homocysteine + H+ + Ubiquinol-8  (cytosol)
   MetaNetX MNXR1632

10. S-adenosylmethione:2-demthylmenaquinone methyltransferase (menaquinone 7), reversed, EC 2.1.1.163
   S-Adenosyl-L-homocysteine + H+ + Menaquinone 7 => 2-Demethylmenaquinone 7 + S-Adenosyl-L-methionine  (cytosol)
   MetaNetX MNXR81103

11. 1,4-dihydroxy-2-naphthoate polyprenyltransferase, EC 2.5.1.74
   2-Demethylmenaquinone 7 + CO2 + NADH + Diphosphate => 1,4-Dihydroxy-2-naphthoate + all-trans-Heptaprenyl diphosphate + NAD+  (cytosol)
   MetaNetX MNXR79883

12. 1,4-dihydroxy-2-naphthoate octaprenyltransferase, EC 2.5.1.74
   1,4-Dihydroxy-2-naphthoate + H+ + all-trans-Octaprenyl diphosphate => 2-Demethylmenaquinol 8 + CO2 + Diphosphate  (cytosol)
   MetaNetX MNXR55224

13. S-adenosylmethione:2-demthylmenaquinole methyltransferase (menaquinone 8), EC 2.1.1.163
   2-Demethylmenaquinol 8 + S-Adenosyl-L-methionine => S-Adenosyl-L-homocysteine + H+ + Menaquinol 8  (cytosol)
   MetaNetX MNXR710

Subsystem: Ubiquinone and other terpenoid-quinone biosynthesis